Citric acid cycle in Clostridium sordellii ATCC 9714
Subsystem of AGORA 1.03 Clostridium sordellii ATCC 9714, a genome-scale metabolic model of Clostridium sordellii ATCC 9714. It holds 16 reactions and 24 genes.

1. 2-oxoglutarate synthase (rev) (OOR2r)
   CO2 + Reduced ferredoxin + Succinyl-CoA ⇌ 2-Oxoglutarate + CoA + Oxidized ferredoxin + H+  (cytosol)
   Genes: (g.209151.CDS.691 or g.209151.CDS.117 or g.209151.CDS.206 or g.209151.CDS.104) or (g.209151.CDS.275 or g.209151.CDS.356) or (g.209151.CDS.463 or g.209151.CDS.349 or g.209151.CDS.319) or g.209151.CDS.378

2. succinate dehyrdogenase (SUCD4)
   FADH2 + Ubiquinone-8 ⇌ FAD + Ubiquinol-8  (cytosol)

3. Aconitase (ACONT), EC 4.2.1.3
   Citrate ⇌ Isocitrate  (cytosol)

4. Isocitrate Dehydrogenase (NADP) (ICDHy)
   Isocitrate + NADP+ → 2-Oxoglutarate + CO2 + NADPH  (cytosol)

5. citrate synthase (CS), EC 2.3.3.1, 2.3.3.16, 2.3.3.3
   Acetyl-CoA + H2O + Oxaloacetate → Citrate + CoA + H+  (cytosol)

6. fumarate reductase (FRD2)
   Fumarate + Menaquinol 8 → Menaquinone 8 + Succinate  (cytosol)

7. succinate dehydrogenase (SUCD1), EC 1.3.5.1
   FAD + Succinate ⇌ FADH2 + Fumarate  (cytosol)

8. fumarate reductase (FRD3), EC 1.3.99.1
   2-Demethylmenaquinol 8 + Fumarate → 2-Demethylmenaquinone 8 + Succinate  (cytosol)

9. succinate dehydrogenase (irreversible) (SUCDi)
   Ubiquinone-8 + Succinate → Fumarate + Ubiquinol-8  (cytosol)

10. fumarate reductase (FRD7)
   Fumarate + Ubiquinol-8 → Ubiquinone-8 + Succinate  (cytosol)

11. Fumarase (FUM), EC 4.2.1.2
   Fumarate + H2O ⇌ (S)-malate(2-)  (cytosol)
   Genes: g.209151.CDS.1420 or g.209151.CDS.1149 or g.209151.CDS.1797

12. Malate Dehydrogenase (MDH), EC 1.1.1.299, 1.1.1.37
   (S)-malate(2-) + NAD+ ⇌ H+ + NADH + Oxaloacetate  (cytosol)

13. ITP oxaloacetate carboxy lyase adding ITP phosphoenolpyruvate forming, irreversible (OAACLi)
   ITP(3-) + Oxaloacetate → CO2 + IDP(3-) + Phosphoenolpyruvate  (cytosol)
   Genes: g.209151.CDS.1399 or g.209151.CDS.1845

14. phosphoenolpyruvate carboxykinase (PPCKr)
   ATP + Oxaloacetate ⇌ ADP + CO2 + Phosphoenolpyruvate  (cytosol)
   Genes: g.209151.CDS.2507 or g.209151.CDS.1987

15. malic enzyme (NAD) (ME1), EC 1.1.1.38, 1.1.1.39
   (S)-malate(2-) + NAD+ → CO2 + NADH + pyruvate  (cytosol)
   Genes: g.209151.CDS.1528 or g.209151.CDS.1341

16. pyruvate carboxylase (PC), EC 6.4.1.1
   ATP + Bicarbonate + pyruvate → ADP + H+ + Oxaloacetate + phosphate  (cytosol)
   Genes: g.209151.CDS.3986 or g.209151.CDS.4740 or g.209151.CDS.4576 or g.209151.CDS.4823 or g.209151.CDS.4082